# De Novo Triacylglycerol Biosynthesis TG(20:1(11Z)/24:1(15Z)/20:2(11Z,14Z)) (SMP0140989)

Organism: Mus musculus
Category: Metabolite Pathway / Metabolic

## Summary
A triglyceride (TG, triacylglycerol, TAG, or triacylglyceride) is an ester derived from glycerol and three fatty acids. Triglycerides are the main constituents of body fat in humans and other animals, as well as vegetable fat. They are also present in the blood to enable the bidirectional transference of adipose fat and blood glucose from the liver, and are a major component of human skin oils. (Wikipedia) De novo biosynthesis of triglycerides is also known as the phosphatidic acid pathway, and it is mainly associated with the liver and adipose tissue. All membrane-localized enzymes are coloured dark green in the image. First, dihydroxyacetone phosphate (or glycerone phosphate) from glycolysis is used by the cytosolic enzyme glycerol-3-phosphate dehydrogenase [NAD(+)] to synthesize sn-glycerol 3-phosphate. Second, the mitochondrial outer membrane enzyme glycerol-3-phosphate acyltransferase esterifies an acyl-group to the sn-1 position of sn-glycerol 3-phosphate to form 1-acyl-sn-glycerol 3-phosphate (lysophosphatidic acid or LPA). The next three steps are localized to the endoplasmic reticulum membrane. The enzyme 1-acyl-sn-glycerol-3-phosphate acyltransferase converts LPA into phosphatidic acid (1,2-diacyl-sn-glycerol 3-phosphate) by esterifying an acyl-group to the sn-2 position of the glycerol backbone. Next, magnesium-dependent phosphatidate phosphatase catalyzes the conversion of phosphatidic acid into diacylglycerol. Last, the enzyme diacylglycerol O-acyltransferase synthesizes triacylglycerol from diacylglycerol and a fatty acyl-CoA.

## Proteins
Glycerol-3-phosphate dehydrogenase [NAD(+)], cytoplasmic (Gpd1, P13707); Glycerol-3-phosphate dehydrogenase [NAD(+)], cytoplasmic (Gpd1, Q5DTS5); Glycerol-3-phosphate acyltransferase; 1-acyl-sn-glycerol-3-phosphate acyltransferase

## Genes in the diagram
Gpam, Agpat1, Lpin1, Dgat1

## Metabolites
Coenzyme A; DG(20:1(11Z)/24:1(15Z)/0:0); Dihydroxyacetone phosphate; Eicosadienoyl-CoA; Glycerol 3-phosphate; Gondoyl-CoA; Hydrogen Ion; LysoPA(20:1(11Z)/0:0); NAD; NADH; Nervonoyl-CoA; PA(20:1(11Z)/24:1(15Z)); Phosphate; TG(20:1(11Z)/24:1(15Z)/20:2(11Z,14Z)); Water

## Reactions among these elements
1. Dihydroxyacetone phosphate + NADH => Glycerol 3-phosphate + NAD; catalyst: Glycerol-3-phosphate dehydrogenase [NAD(+)], cytoplasmic (Gpd1)
2. Gondoyl-CoA + Glycerol 3-phosphate => Coenzyme A + LysoPA(20:1(11Z)/0:0); catalyst: Glycerol-3-phosphate acyltransferase (Gpam)
3. LysoPA(20:1(11Z)/0:0) + Nervonoyl-CoA => Coenzyme A + PA(20:1(11Z)/24:1(15Z)); catalyst: 1-Acyl-sn-glycerol-3-phosphate acyltransferase (Agpat2)
4. PA(20:1(11Z)/24:1(15Z)) + Water => DG(20:1(11Z)/24:1(15Z)/0:0) + Phosphate; catalyst: Phosphatidate phosphatase (Lpin1)
5. DG(20:1(11Z)/24:1(15Z)/0:0) + Eicosadienoyl-CoA => TG(20:1(11Z)/24:1(15Z)/20:2(11Z,14Z)) + Coenzyme A; catalyst: Diacylglycerol O-acyltransferase

## References
PMID 3027100, PMID 3755721, PMID 3015943, PMID 1721057, PMID 16682971, PMID 16141072, PMID 9299423, PMID 14656967, PMID 15367102, PMID 11792863, PMID 11138012, PMID 9789033